Path2Models BMID000000142475: Benzoxazinoid biosynthesis
Organism: Lactobacillus casei (strain BD-II)
1 reaction and 1 gene.
The model assigns no subsystems; reactions are grouped by the KEGG pathway of their KEGG reaction, so a group may be only a fragment of its pathway. Arrows are two-way because the pipeline did not curate directions.

1. (1S,2R)-1-C-(indol-3-yl)glycerol 3-phosphate D-glyceraldehyde-3-phosphate-lyase (MNXR5141_i), EC 4.1.2.8, 4.2.1.20
   indole + D-glyceraldehyde 3-phosphate <-> (1S,2R)-1-C-(indol-3-yl)glycerol 3-phosphate(2-)  (intracellular)
   Genes: LCBD_0076
   KEGG R02340